modelKMX_galactosidase (edkerk/pcSecYeastSpecies): Transport (part 27 of 103)
Organism: an organism or community that the file does not name
21473 reactions and 269 genes.
The model file names no subsystems; reactions are grouped by the subsystem or pathway that their identifiers have in BiGG, VMH, KEGG or MetaCyc, so a group may be only a fragment of its pathway.

reaction | equation | compartment | EC | gene rule | PMID
KLMA_60041_ERNG_FLI_NG_Cwh41p_complex ER Glycan trimming I | H2O[endoplasmic reticulum] + KLMA_60041_G3M9 [endoplasmic reticulum] → D-glucose[endoplasmic reticulum] + KLMA_60041_G2M9 [endoplasmic reticulum] | several | - | - | -
KLMA_60041_ERNG_FLII_NG_Rot2p_complex ER Glycan trimming II | H2O[endoplasmic reticulum] + KLMA_60041_G2M9 [endoplasmic reticulum] → D-glucose[endoplasmic reticulum] + KLMA_60041_G1M9 [endoplasmic reticulum] | several | - | - | -
KLMA_60041_ERNG_FLIII_NG_Rot2p_complex ER Glycan trimming III | H2O[endoplasmic reticulum] + KLMA_60041_G1M9 [endoplasmic reticulum] → D-glucose[endoplasmic reticulum] + KLMA_60041_M9 [endoplasmic reticulum] | several | - | - | -
KLMA_60041_ERNG_FLIV_NG_Mns1p_complex ER demanosylation I | H2O[endoplasmic reticulum] + KLMA_60041_M9 [endoplasmic reticulum] → D-mannose [endoplasmic reticulum] + KLMA_60041_M8 [endoplasmic reticulum] | several | - | - | -
KLMA_60041_M8_s_COPII_normal_ERGL1A_sec_Sec12p_Sar1p_Sec23p_Sec24p_Erv29p_Bet1p_Bos1p_complex Pre budding complex forming for soluble proteins | H2O[endoplasmic reticulum] + GTP [endoplasmic reticulum] + KLMA_60041_M8 [endoplasmic reticulum] → H+[endoplasmic reticulum] + GDP [endoplasmic reticulum] + phosphate [endoplasmic reticulum] + KLMA_60041_M8_COP_coated [endoplasmic reticulum] | several | - | - | -
KLMA_60041_M8_COPII_common_ERGLA_Sec12p_Sar1p_Sec23p_Sec24p_Erv29p COPII formation | KLMA_60041_M8_COP_coated [endoplasmic reticulum] → KLMA 60041 M8 COP coated [cytoplasm] | several | - | - | -
KLMA_60041_M8_COPII_common_ERGLA_Ypt1p_Uso1p_bug1p_Bet3p_Bet5p_Trs20p_Trs23p_Trs31p_Trs33p COPII fusion | H2O [cytoplasm] + GTP [cytoplasm] + KLMA 60041 M8 COP coated [cytoplasm] → H+ [cytoplasm] + phosphate [cytoplasm] + GDP [cytoplasm] + KLMA 60041 M8[Golgi] [Golgi] | several | - | - | -
KLMA 60041 M9 ERAD misfold sec Kar2p complex | 9 H2O[endoplasmic reticulum] + 9 ATP [endoplasmic reticulum] + KLMA_60041_M9 [endoplasmic reticulum] → 9 H+[endoplasmic reticulum] + 9 phosphate [endoplasmic reticulum] + 9 ADP [endoplasmic reticulum] + KLMA_60041_M9_misf [endoplasmic reticulum] | several | - | - | -
KLMA_60041_M9_ER demanosylation_s_ERAD3A_sec_Mns1p_complex | H2O[endoplasmic reticulum] + KLMA_60041_M9_misf_G1 [endoplasmic reticulum] → D-mannose [endoplasmic reticulum] + KLMA_60041_M9_misf_G2 [endoplasmic reticulum] | several | - | - | -
KLMA_60041_M9_ERNG_FL_NG_Htm1p_Pdi1P complex ER demanosylation | H2O[endoplasmic reticulum] + KLMA_60041_M9_misf_G2 [endoplasmic reticulum] → D-mannose [endoplasmic reticulum] + KLMA_60041_M9_misf_G3 [endoplasmic reticulum] | several | - | - | -
KLMA 60041 M9 cycle accumulation sec acc kar2p complex | 90 H2O[endoplasmic reticulum] + 90 ATP [endoplasmic reticulum] + KLMA_60041_M9_misf2 [endoplasmic reticulum] → 90 H+[endoplasmic reticulum] + 90 phosphate [endoplasmic reticulum] + 90 ADP [endoplasmic reticulum] + KLMA_60041_M9_misfolding_acc [endoplasmic reticulum] | several | - | - | -
KLMA_60055_ERNG_FLI_NG_Cwh41p_complex ER Glycan trimming I | H2O[endoplasmic reticulum] + KLMA_60055_G3M9 [endoplasmic reticulum] → D-glucose[endoplasmic reticulum] + KLMA_60055_G2M9 [endoplasmic reticulum] | several | - | - | -
KLMA_60055_ERNG_FLII_NG_Rot2p_complex ER Glycan trimming II | H2O[endoplasmic reticulum] + KLMA_60055_G2M9 [endoplasmic reticulum] → D-glucose[endoplasmic reticulum] + KLMA_60055_G1M9 [endoplasmic reticulum] | several | - | - | -
KLMA_60055_ERNG_FLIII_NG_Rot2p_complex ER Glycan trimming III | H2O[endoplasmic reticulum] + KLMA_60055_G1M9 [endoplasmic reticulum] → D-glucose[endoplasmic reticulum] + KLMA_60055_M9 [endoplasmic reticulum] | several | - | - | -
KLMA_60055_ERNG_FLIV_NG_Mns1p_complex ER demanosylation I | H2O[endoplasmic reticulum] + KLMA_60055_M9 [endoplasmic reticulum] → D-mannose [endoplasmic reticulum] + KLMA_60055_M8 [endoplasmic reticulum] | several | - | - | -
KLMA_60055_M8_COPII_TransM_ERGL1B_sec_Sec12p_Sar1p_Sec23p_Sec24p_Bet1p_Bos1p_complex Pre budding complex forming for soluble proteins | H2O[endoplasmic reticulum] + GTP [endoplasmic reticulum] + KLMA_60055_M8 [endoplasmic reticulum] → H+[endoplasmic reticulum] + GDP [endoplasmic reticulum] + phosphate [endoplasmic reticulum] + KLMA_60055_M8_COP_coated [endoplasmic reticulum] | several | - | - | -
KLMA_60055_M8_COPII_common_ERGLA_Sec12p_Sar1p_Sec23p_Sec24p_Erv29p COPII formation | KLMA_60055_M8_COP_coated [endoplasmic reticulum] → KLMA 60055 M8 COP coated [cytoplasm] | several | - | - | -
KLMA_60055_M8_COPII_common_ERGLA_Ypt1p_Uso1p_bug1p_Bet3p_Bet5p_Trs20p_Trs23p_Trs31p_Trs33p COPII fusion | H2O [cytoplasm] + GTP [cytoplasm] + KLMA 60055 M8 COP coated [cytoplasm] → H+ [cytoplasm] + phosphate [cytoplasm] + GDP [cytoplasm] + KLMA 60055 M8[Golgi] [Golgi] | several | - | - | -
KLMA 60055 M9 ERAD misfold sec Kar2p complex | 13 H2O[endoplasmic reticulum] + 13 ATP [endoplasmic reticulum] + KLMA_60055_M9 [endoplasmic reticulum] → 13 H+[endoplasmic reticulum] + 13 phosphate [endoplasmic reticulum] + 13 ADP [endoplasmic reticulum] + KLMA_60055_M9_misf [endoplasmic reticulum] | several | - | - | -
KLMA_60055_M9_ER demanosylation_s_ERAD3A_sec_Mns1p_complex | H2O[endoplasmic reticulum] + KLMA_60055_M9_misf_G1 [endoplasmic reticulum] → D-mannose [endoplasmic reticulum] + KLMA_60055_M9_misf_G2 [endoplasmic reticulum] | several | - | - | -
KLMA_60055_M9_ERNG_FL_NG_Htm1p_Pdi1P complex ER demanosylation | H2O[endoplasmic reticulum] + KLMA_60055_M9_misf_G2 [endoplasmic reticulum] → D-mannose [endoplasmic reticulum] + KLMA_60055_M9_misf_G3 [endoplasmic reticulum] | several | - | - | -
KLMA 60055 M9 cycle accumulation sec acc kar2p complex | 130 H2O[endoplasmic reticulum] + 130 ATP [endoplasmic reticulum] + KLMA_60055_M9_misf2 [endoplasmic reticulum] → 130 H+[endoplasmic reticulum] + 130 phosphate [endoplasmic reticulum] + 130 ADP [endoplasmic reticulum] + KLMA_60055_M9_misfolding_acc [endoplasmic reticulum] | several | - | - | -
KLMA 60067 ERAD misfold sec Kar2p complex | 15 H2O[endoplasmic reticulum] + 15 ATP [endoplasmic reticulum] + KLMA_60067 [endoplasmic reticulum] → 15 H+[endoplasmic reticulum] + 15 phosphate [endoplasmic reticulum] + 15 ADP [endoplasmic reticulum] + KLMA_60067_misf [endoplasmic reticulum] | several | - | - | -
KLMA 60067 cycle accumulation sec acc kar2p complex | 150 H2O[endoplasmic reticulum] + 150 ATP [endoplasmic reticulum] + KLMA_60067_misf2 [endoplasmic reticulum] → 150 H+[endoplasmic reticulum] + 150 phosphate [endoplasmic reticulum] + 150 ADP [endoplasmic reticulum] + KLMA_60067_misfolding_acc [endoplasmic reticulum] | several | - | - | -
KLMA_60067_COPII_TransM_ERGL1B_sec_Sec12p_Sar1p_Sec23p_Sec24p_Bet1p_Bos1p_complex Pre budding complex forming for soluble proteins | H2O[endoplasmic reticulum] + GTP [endoplasmic reticulum] + KLMA_60067 [endoplasmic reticulum] → H+[endoplasmic reticulum] + GDP [endoplasmic reticulum] + phosphate [endoplasmic reticulum] + KLMA_60067_COP_coated [endoplasmic reticulum] | several | - | - | -
KLMA_60067_COPII_common_ERGLA_Sec12p_Sar1p_Sec23p_Sec24p_Erv29p COPII formation | KLMA_60067_COP_coated [endoplasmic reticulum] → KLMA 60067 COP coated [cytoplasm] | several | - | - | -
KLMA_60067_COPII_common_ERGLA_Ypt1p_Uso1p_bug1p_Bet3p_Bet5p_Trs20p_Trs23p_Trs31p_Trs33p COPII fusion | H2O [cytoplasm] + GTP [cytoplasm] + KLMA 60067 COP coated [cytoplasm] → H+ [cytoplasm] + phosphate [cytoplasm] + GDP [cytoplasm] + KLMA_60067[Golgi] [Golgi] | several | - | - | -
KLMA_60070_OG_M1_ERNG_FLI_NG_Cwh41p_complex ER Glycan trimming I | 4 H2O[endoplasmic reticulum] + KLMA_60070_OG_M1_G3M9 [endoplasmic reticulum] → 4 D-glucose[endoplasmic reticulum] + KLMA_60070_OG_M1_G2M9 [endoplasmic reticulum] | several | - | - | -
KLMA_60070_OG_M1_ERNG_FLII_NG_Rot2p_complex ER Glycan trimming II | 4 H2O[endoplasmic reticulum] + KLMA_60070_OG_M1_G2M9 [endoplasmic reticulum] → 4 D-glucose[endoplasmic reticulum] + KLMA_60070_OG_M1_G1M9 [endoplasmic reticulum] | several | - | - | -
KLMA_60070_OG_M1_ERNG_FLIII_NG_Rot2p_complex ER Glycan trimming III | 4 H2O[endoplasmic reticulum] + KLMA_60070_OG_M1_G1M9 [endoplasmic reticulum] → 4 D-glucose[endoplasmic reticulum] + KLMA_60070_OG_M1_M9 [endoplasmic reticulum] | several | - | - | -
KLMA_60070_OG_M1_ERNG_FLIV_NG_Mns1p_complex ER demanosylation I | 4 H2O[endoplasmic reticulum] + KLMA_60070_OG_M1_M9 [endoplasmic reticulum] → 4 D-mannose [endoplasmic reticulum] + KLMA_60070_OG_M1_M8 [endoplasmic reticulum] | several | - | - | -
KLMA_60070_OG_M1_M8_COPII_TransM_ERGL1B_sec_Sec12p_Sar1p_Sec23p_Sec24p_Bet1p_Bos1p_complex Pre budding complex forming for soluble proteins | H2O[endoplasmic reticulum] + GTP [endoplasmic reticulum] + KLMA_60070_OG_M1_M8 [endoplasmic reticulum] → H+[endoplasmic reticulum] + GDP [endoplasmic reticulum] + phosphate [endoplasmic reticulum] + KLMA_60070_OG_M1_M8_COP_coated [endoplasmic reticulum] | several | - | - | -
KLMA_60070_OG_M1_M8_COPII_common_ERGLA_Sec12p_Sar1p_Sec23p_Sec24p_Erv29p COPII formation | KLMA_60070_OG_M1_M8_COP_coated [endoplasmic reticulum] → KLMA 60070 OG M1 M8 COP coated [cytoplasm] | several | - | - | -
KLMA_60070_OG_M1_M8_COPII_common_ERGLA_Ypt1p_Uso1p_bug1p_Bet3p_Bet5p_Trs20p_Trs23p_Trs31p_Trs33p COPII fusion | H2O [cytoplasm] + GTP [cytoplasm] + KLMA 60070 OG M1 M8 COP coated [cytoplasm] → H+ [cytoplasm] + phosphate [cytoplasm] + GDP [cytoplasm] + KLMA 60070 OG M1 M8[Golgi] [Golgi] | several | - | - | -
KLMA 60070 OG M1 M9 ERAD misfold sec Kar2p complex | 18 H2O[endoplasmic reticulum] + 18 ATP [endoplasmic reticulum] + KLMA_60070_OG_M1_M9 [endoplasmic reticulum] → 18 H+[endoplasmic reticulum] + 18 phosphate [endoplasmic reticulum] + 18 ADP [endoplasmic reticulum] + KLMA_60070_OG_M1_M9_misf [endoplasmic reticulum] | several | - | - | -
KLMA_30234_GPI_the luminal part of the protein is attached to a GPI anchor via a phosphoethanolaminethe luminal part of the protein is attached to a GPI anchor via a phosphoethanolamine_GPIR_complex | 6-O-2-O-((2-aminoethyl)phosphoryl)-alpha-D-mannosyl-(1-2)-{alpha-D-mannosyl-2-O-((2-aminoethyl)phosphoryl)-(1-2)-alpha-D-mannosyl-(1-6)-2-O-((2-aminoethyl)phosphoryl)-alpha-D-mannosyl-(1-4)-alpha-D-glucosaminyl}-O-acyl-1-phosphatidyl-1D-myo-inositol [endoplasmic reticulum] + KLMA_30234 [endoplasmic reticulum] → H2O[endoplasmic reticulum] + KLMA_30234_GPI_G1 [endoplasmic reticulum] | several | - | - | -
KLMA_30234_GPI_removes the acyl chain from the inositol_Bst1p | KLMA_30234_GPI_G1 [endoplasmic reticulum] → palmitate [endoplasmic reticulum membrane] + KLMA_30234_GPI_G2 [endoplasmic reticulum] | several | - | - | -
KLMA_60070_OG_M1_M9_ER demanosylation_s_ERAD3A_sec_Mns1p_complex | 4 H2O[endoplasmic reticulum] + KLMA_60070_OG_M1_M9_misf_G1 [endoplasmic reticulum] → 4 D-mannose [endoplasmic reticulum] + KLMA_60070_OG_M1_M9_misf_G2 [endoplasmic reticulum] | several | - | - | -
KLMA_60070_OG_M1_M9_ERNG_FL_NG_Htm1p_Pdi1P complex ER demanosylation | 4 H2O[endoplasmic reticulum] + KLMA_60070_OG_M1_M9_misf_G2 [endoplasmic reticulum] → 4 D-mannose [endoplasmic reticulum] + KLMA_60070_OG_M1_M9_misf_G3 [endoplasmic reticulum] | several | - | - | -
KLMA 60070 OG M1 M9 cycle accumulation sec acc kar2p complex | 180 H2O[endoplasmic reticulum] + 180 ATP [endoplasmic reticulum] + KLMA_60070_OG_M1_M9_misf2 [endoplasmic reticulum] → 180 H+[endoplasmic reticulum] + 180 phosphate [endoplasmic reticulum] + 180 ADP [endoplasmic reticulum] + KLMA_60070_OG_M1_M9_misfolding_acc [endoplasmic reticulum] | several | - | - | -
KLMA 60074 ERAD misfold sec Kar2p complex | 15 H2O[endoplasmic reticulum] + 15 ATP [endoplasmic reticulum] + KLMA_60074 [endoplasmic reticulum] → 15 H+[endoplasmic reticulum] + 15 phosphate [endoplasmic reticulum] + 15 ADP [endoplasmic reticulum] + KLMA_60074_misf [endoplasmic reticulum] | several | - | - | -
KLMA 60074 cycle accumulation sec acc kar2p complex | 150 H2O[endoplasmic reticulum] + 150 ATP [endoplasmic reticulum] + KLMA_60074_misf2 [endoplasmic reticulum] → 150 H+[endoplasmic reticulum] + 150 phosphate [endoplasmic reticulum] + 150 ADP [endoplasmic reticulum] + KLMA_60074_misfolding_acc [endoplasmic reticulum] | several | - | - | -
KLMA_60074_COPII_TransM_ERGL1B_sec_Sec12p_Sar1p_Sec23p_Sec24p_Bet1p_Bos1p_complex Pre budding complex forming for soluble proteins | H2O[endoplasmic reticulum] + GTP [endoplasmic reticulum] + KLMA_60074 [endoplasmic reticulum] → H+[endoplasmic reticulum] + GDP [endoplasmic reticulum] + phosphate [endoplasmic reticulum] + KLMA_60074_COP_coated [endoplasmic reticulum] | several | - | - | -
KLMA_60074_COPII_common_ERGLA_Sec12p_Sar1p_Sec23p_Sec24p_Erv29p COPII formation | KLMA_60074_COP_coated [endoplasmic reticulum] → KLMA 60074 COP coated [cytoplasm] | several | - | - | -
KLMA_60074_COPII_common_ERGLA_Ypt1p_Uso1p_bug1p_Bet3p_Bet5p_Trs20p_Trs23p_Trs31p_Trs33p COPII fusion | H2O [cytoplasm] + GTP [cytoplasm] + KLMA 60074 COP coated [cytoplasm] → H+ [cytoplasm] + phosphate [cytoplasm] + GDP [cytoplasm] + KLMA_60074[Golgi] [Golgi] | several | - | - | -
KLMA_60077_DSB_PDI_BIP_NEFS_complex Formation of folding complex with Kar2ATP and disulfide bond formation | 2.6 H2O[endoplasmic reticulum] + 2.6 ATP [endoplasmic reticulum] + KLMA_60077 [endoplasmic reticulum] → 2.6 H+[endoplasmic reticulum] + 2.6 phosphate [endoplasmic reticulum] + 2.6 ADP [endoplasmic reticulum] + KLMA_60077_Kar2ATPcplx [endoplasmic reticulum] | several | - | - | -
KLMA 60077 DSB ERAD misfold sec Kar2p complex | 3 H2O[endoplasmic reticulum] + 3 ATP [endoplasmic reticulum] + KLMA_60077_DSB [endoplasmic reticulum] → 3 H+[endoplasmic reticulum] + 3 phosphate [endoplasmic reticulum] + 3 ADP [endoplasmic reticulum] + KLMA_60077_DSB_misf [endoplasmic reticulum] | several | - | - | -
KLMA_60077_DSB_s_COPII_normal_ERGL1A_sec_Sec12p_Sar1p_Sec23p_Sec24p_Erv29p_Bet1p_Bos1p_complex Pre budding complex forming for soluble proteins | H2O[endoplasmic reticulum] + GTP [endoplasmic reticulum] + KLMA_60077_DSB [endoplasmic reticulum] → H+[endoplasmic reticulum] + GDP [endoplasmic reticulum] + phosphate [endoplasmic reticulum] + KLMA_60077_DSB_COP_coated [endoplasmic reticulum] | several | - | - | -
KLMA_60077_DSB_COPII_common_ERGLA_Sec12p_Sar1p_Sec23p_Sec24p_Erv29p COPII formation | KLMA_60077_DSB_COP_coated [endoplasmic reticulum] → KLMA 60077 DSB COP coated [cytoplasm] | several | - | - | -
KLMA_60077_DSB_COPII_common_ERGLA_Ypt1p_Uso1p_bug1p_Bet3p_Bet5p_Trs20p_Trs23p_Trs31p_Trs33p COPII fusion | H2O [cytoplasm] + GTP [cytoplasm] + KLMA 60077 DSB COP coated [cytoplasm] → H+ [cytoplasm] + phosphate [cytoplasm] + GDP [cytoplasm] + KLMA 60077 DSB[Golgi] [Golgi] | several | - | - | -
KLMA 60104 ERAD misfold sec Kar2p complex | 11 H2O[endoplasmic reticulum] + 11 ATP [endoplasmic reticulum] + KLMA_60104 [endoplasmic reticulum] → 11 H+[endoplasmic reticulum] + 11 phosphate [endoplasmic reticulum] + 11 ADP [endoplasmic reticulum] + KLMA_60104_misf [endoplasmic reticulum] | several | - | - | -
KLMA 60104 cycle accumulation sec acc kar2p complex | 110 H2O[endoplasmic reticulum] + 110 ATP [endoplasmic reticulum] + KLMA_60104_misf2 [endoplasmic reticulum] → 110 H+[endoplasmic reticulum] + 110 phosphate [endoplasmic reticulum] + 110 ADP [endoplasmic reticulum] + KLMA_60104_misfolding_acc [endoplasmic reticulum] | several | - | - | -
KLMA_60104_s_COPII_normal_ERGL1A_sec_Sec12p_Sar1p_Sec23p_Sec24p_Erv29p_Bet1p_Bos1p_complex Pre budding complex forming for soluble proteins | H2O[endoplasmic reticulum] + GTP [endoplasmic reticulum] + KLMA_60104 [endoplasmic reticulum] → H+[endoplasmic reticulum] + GDP [endoplasmic reticulum] + phosphate [endoplasmic reticulum] + KLMA_60104_COP_coated [endoplasmic reticulum] | several | - | - | -
KLMA_60104_COPII_common_ERGLA_Sec12p_Sar1p_Sec23p_Sec24p_Erv29p COPII formation | KLMA_60104_COP_coated [endoplasmic reticulum] → KLMA 60104 COP coated [cytoplasm] | several | - | - | -
KLMA_60104_COPII_common_ERGLA_Ypt1p_Uso1p_bug1p_Bet3p_Bet5p_Trs20p_Trs23p_Trs31p_Trs33p COPII fusion | H2O [cytoplasm] + GTP [cytoplasm] + KLMA 60104 COP coated [cytoplasm] → H+ [cytoplasm] + phosphate [cytoplasm] + GDP [cytoplasm] + KLMA_60104[Golgi] [Golgi] | several | - | - | -
KLMA_60113_ERNG_FLI_NG_Cwh41p_complex ER Glycan trimming I | 2 H2O[endoplasmic reticulum] + KLMA_60113_G3M9 [endoplasmic reticulum] → 2 D-glucose[endoplasmic reticulum] + KLMA_60113_G2M9 [endoplasmic reticulum] | several | - | - | -
KLMA_60113_ERNG_FLII_NG_Rot2p_complex ER Glycan trimming II | 2 H2O[endoplasmic reticulum] + KLMA_60113_G2M9 [endoplasmic reticulum] → 2 D-glucose[endoplasmic reticulum] + KLMA_60113_G1M9 [endoplasmic reticulum] | several | - | - | -
KLMA_60113_ERNG_FLIII_NG_Rot2p_complex ER Glycan trimming III | 2 H2O[endoplasmic reticulum] + KLMA_60113_G1M9 [endoplasmic reticulum] → 2 D-glucose[endoplasmic reticulum] + KLMA_60113_M9 [endoplasmic reticulum] | several | - | - | -
KLMA_60113_ERNG_FLIV_NG_Mns1p_complex ER demanosylation I | 2 H2O[endoplasmic reticulum] + KLMA_60113_M9 [endoplasmic reticulum] → 2 D-mannose [endoplasmic reticulum] + KLMA_60113_M8 [endoplasmic reticulum] | several | - | - | -
KLMA_60113_M8_COPII_TransM_ERGL1B_sec_Sec12p_Sar1p_Sec23p_Sec24p_Bet1p_Bos1p_complex Pre budding complex forming for soluble proteins | H2O[endoplasmic reticulum] + GTP [endoplasmic reticulum] + KLMA_60113_M8 [endoplasmic reticulum] → H+[endoplasmic reticulum] + GDP [endoplasmic reticulum] + phosphate [endoplasmic reticulum] + KLMA_60113_M8_COP_coated [endoplasmic reticulum] | several | - | - | -
KLMA_60113_M8_COPII_common_ERGLA_Sec12p_Sar1p_Sec23p_Sec24p_Erv29p COPII formation | KLMA_60113_M8_COP_coated [endoplasmic reticulum] → KLMA 60113 M8 COP coated [cytoplasm] | several | - | - | -
KLMA_60113_M8_COPII_common_ERGLA_Ypt1p_Uso1p_bug1p_Bet3p_Bet5p_Trs20p_Trs23p_Trs31p_Trs33p COPII fusion | H2O [cytoplasm] + GTP [cytoplasm] + KLMA 60113 M8 COP coated [cytoplasm] → H+ [cytoplasm] + phosphate [cytoplasm] + GDP [cytoplasm] + KLMA 60113 M8[Golgi] [Golgi] | several | - | - | -
KLMA 60113 M9 ERAD misfold sec Kar2p complex | 10 H2O[endoplasmic reticulum] + 10 ATP [endoplasmic reticulum] + KLMA_60113_M9 [endoplasmic reticulum] → 10 H+[endoplasmic reticulum] + 10 phosphate [endoplasmic reticulum] + 10 ADP [endoplasmic reticulum] + KLMA_60113_M9_misf [endoplasmic reticulum] | several | - | - | -
KLMA_60113_M9_ER demanosylation_s_ERAD3A_sec_Mns1p_complex | 2 H2O[endoplasmic reticulum] + KLMA_60113_M9_misf_G1 [endoplasmic reticulum] → 2 D-mannose [endoplasmic reticulum] + KLMA_60113_M9_misf_G2 [endoplasmic reticulum] | several | - | - | -
KLMA_60113_M9_ERNG_FL_NG_Htm1p_Pdi1P complex ER demanosylation | 2 H2O[endoplasmic reticulum] + KLMA_60113_M9_misf_G2 [endoplasmic reticulum] → 2 D-mannose [endoplasmic reticulum] + KLMA_60113_M9_misf_G3 [endoplasmic reticulum] | several | - | - | -
KLMA 60113 M9 cycle accumulation sec acc kar2p complex | 100 H2O[endoplasmic reticulum] + 100 ATP [endoplasmic reticulum] + KLMA_60113_M9_misf2 [endoplasmic reticulum] → 100 H+[endoplasmic reticulum] + 100 phosphate [endoplasmic reticulum] + 100 ADP [endoplasmic reticulum] + KLMA_60113_M9_misfolding_acc [endoplasmic reticulum] | several | - | - | -
KLMA 60164 ERAD misfold sec Kar2p complex | 7 H2O[endoplasmic reticulum] + 7 ATP [endoplasmic reticulum] + KLMA_60164 [endoplasmic reticulum] → 7 H+[endoplasmic reticulum] + 7 phosphate [endoplasmic reticulum] + 7 ADP [endoplasmic reticulum] + KLMA_60164_misf [endoplasmic reticulum] | several | - | - | -
KLMA 60164 cycle accumulation sec acc kar2p complex | 70 H2O[endoplasmic reticulum] + 70 ATP [endoplasmic reticulum] + KLMA_60164_misf2 [endoplasmic reticulum] → 70 H+[endoplasmic reticulum] + 70 phosphate [endoplasmic reticulum] + 70 ADP [endoplasmic reticulum] + KLMA_60164_misfolding_acc [endoplasmic reticulum] | several | - | - | -
KLMA_60164_s_COPII_normal_ERGL1A_sec_Sec12p_Sar1p_Sec23p_Sec24p_Erv29p_Bet1p_Bos1p_complex Pre budding complex forming for soluble proteins | H2O[endoplasmic reticulum] + GTP [endoplasmic reticulum] + KLMA_60164 [endoplasmic reticulum] → H+[endoplasmic reticulum] + GDP [endoplasmic reticulum] + phosphate [endoplasmic reticulum] + KLMA_60164_COP_coated [endoplasmic reticulum] | several | - | - | -
KLMA_60164_COPII_common_ERGLA_Sec12p_Sar1p_Sec23p_Sec24p_Erv29p COPII formation | KLMA_60164_COP_coated [endoplasmic reticulum] → KLMA 60164 COP coated [cytoplasm] | several | - | - | -
KLMA_60164_COPII_common_ERGLA_Ypt1p_Uso1p_bug1p_Bet3p_Bet5p_Trs20p_Trs23p_Trs31p_Trs33p COPII fusion | H2O [cytoplasm] + GTP [cytoplasm] + KLMA 60164 COP coated [cytoplasm] → H+ [cytoplasm] + phosphate [cytoplasm] + GDP [cytoplasm] + KLMA_60164[Golgi] [Golgi] | several | - | - | -
KLMA_60180_ERNG_FLI_NG_Cwh41p_complex ER Glycan trimming I | H2O[endoplasmic reticulum] + KLMA_60180_G3M9 [endoplasmic reticulum] → D-glucose[endoplasmic reticulum] + KLMA_60180_G2M9 [endoplasmic reticulum] | several | - | - | -
KLMA_60180_ERNG_FLII_NG_Rot2p_complex ER Glycan trimming II | H2O[endoplasmic reticulum] + KLMA_60180_G2M9 [endoplasmic reticulum] → D-glucose[endoplasmic reticulum] + KLMA_60180_G1M9 [endoplasmic reticulum] | several | - | - | -
KLMA_60180_ERNG_FLIII_NG_Rot2p_complex ER Glycan trimming III | H2O[endoplasmic reticulum] + KLMA_60180_G1M9 [endoplasmic reticulum] → D-glucose[endoplasmic reticulum] + KLMA_60180_M9 [endoplasmic reticulum] | several | - | - | -
KLMA_60180_ERNG_FLIV_NG_Mns1p_complex ER demanosylation I | H2O[endoplasmic reticulum] + KLMA_60180_M9 [endoplasmic reticulum] → D-mannose [endoplasmic reticulum] + KLMA_60180_M8 [endoplasmic reticulum] | several | - | - | -
KLMA_60180_M8_COPII_TransM_ERGL1B_sec_Sec12p_Sar1p_Sec23p_Sec24p_Bet1p_Bos1p_complex Pre budding complex forming for soluble proteins | H2O[endoplasmic reticulum] + GTP [endoplasmic reticulum] + KLMA_60180_M8 [endoplasmic reticulum] → H+[endoplasmic reticulum] + GDP [endoplasmic reticulum] + phosphate [endoplasmic reticulum] + KLMA_60180_M8_COP_coated [endoplasmic reticulum] | several | - | - | -
KLMA_60180_M8_COPII_common_ERGLA_Sec12p_Sar1p_Sec23p_Sec24p_Erv29p COPII formation | KLMA_60180_M8_COP_coated [endoplasmic reticulum] → KLMA 60180 M8 COP coated [cytoplasm] | several | - | - | -
KLMA_60180_M8_COPII_common_ERGLA_Ypt1p_Uso1p_bug1p_Bet3p_Bet5p_Trs20p_Trs23p_Trs31p_Trs33p COPII fusion | H2O [cytoplasm] + GTP [cytoplasm] + KLMA 60180 M8 COP coated [cytoplasm] → H+ [cytoplasm] + phosphate [cytoplasm] + GDP [cytoplasm] + KLMA 60180 M8[Golgi] [Golgi] | several | - | - | -
KLMA 60180 M9 ERAD misfold sec Kar2p complex | 15 H2O[endoplasmic reticulum] + 15 ATP [endoplasmic reticulum] + KLMA_60180_M9 [endoplasmic reticulum] → 15 H+[endoplasmic reticulum] + 15 phosphate [endoplasmic reticulum] + 15 ADP [endoplasmic reticulum] + KLMA_60180_M9_misf [endoplasmic reticulum] | several | - | - | -
KLMA_60180_M9_ER demanosylation_s_ERAD3A_sec_Mns1p_complex | H2O[endoplasmic reticulum] + KLMA_60180_M9_misf_G1 [endoplasmic reticulum] → D-mannose [endoplasmic reticulum] + KLMA_60180_M9_misf_G2 [endoplasmic reticulum] | several | - | - | -
KLMA_60180_M9_ERNG_FL_NG_Htm1p_Pdi1P complex ER demanosylation | H2O[endoplasmic reticulum] + KLMA_60180_M9_misf_G2 [endoplasmic reticulum] → D-mannose [endoplasmic reticulum] + KLMA_60180_M9_misf_G3 [endoplasmic reticulum] | several | - | - | -
KLMA 60180 M9 cycle accumulation sec acc kar2p complex | 150 H2O[endoplasmic reticulum] + 150 ATP [endoplasmic reticulum] + KLMA_60180_M9_misf2 [endoplasmic reticulum] → 150 H+[endoplasmic reticulum] + 150 phosphate [endoplasmic reticulum] + 150 ADP [endoplasmic reticulum] + KLMA_60180_M9_misfolding_acc [endoplasmic reticulum] | several | - | - | -
KLMA_60181_ERNG_FLI_NG_Cwh41p_complex ER Glycan trimming I | 4 H2O[endoplasmic reticulum] + KLMA_60181_G3M9 [endoplasmic reticulum] → 4 D-glucose[endoplasmic reticulum] + KLMA_60181_G2M9 [endoplasmic reticulum] | several | - | - | -
KLMA_60181_ERNG_FLII_NG_Rot2p_complex ER Glycan trimming II | 4 H2O[endoplasmic reticulum] + KLMA_60181_G2M9 [endoplasmic reticulum] → 4 D-glucose[endoplasmic reticulum] + KLMA_60181_G1M9 [endoplasmic reticulum] | several | - | - | -
KLMA_60181_ERNG_FLIII_NG_Rot2p_complex ER Glycan trimming III | 4 H2O[endoplasmic reticulum] + KLMA_60181_G1M9 [endoplasmic reticulum] → 4 D-glucose[endoplasmic reticulum] + KLMA_60181_M9 [endoplasmic reticulum] | several | - | - | -
KLMA_60181_ERNG_FLIV_NG_Mns1p_complex ER demanosylation I | 4 H2O[endoplasmic reticulum] + KLMA_60181_M9 [endoplasmic reticulum] → 4 D-mannose [endoplasmic reticulum] + KLMA_60181_M8 [endoplasmic reticulum] | several | - | - | -
KLMA_60181_M8_s_COPII_normal_ERGL1A_sec_Sec12p_Sar1p_Sec23p_Sec24p_Erv29p_Bet1p_Bos1p_complex Pre budding complex forming for soluble proteins | H2O[endoplasmic reticulum] + GTP [endoplasmic reticulum] + KLMA_60181_M8 [endoplasmic reticulum] → H+[endoplasmic reticulum] + GDP [endoplasmic reticulum] + phosphate [endoplasmic reticulum] + KLMA_60181_M8_COP_coated [endoplasmic reticulum] | several | - | - | -
KLMA_60181_M8_COPII_common_ERGLA_Sec12p_Sar1p_Sec23p_Sec24p_Erv29p COPII formation | KLMA_60181_M8_COP_coated [endoplasmic reticulum] → KLMA 60181 M8 COP coated [cytoplasm] | several | - | - | -
KLMA_60181_M8_COPII_common_ERGLA_Ypt1p_Uso1p_bug1p_Bet3p_Bet5p_Trs20p_Trs23p_Trs31p_Trs33p COPII fusion | H2O [cytoplasm] + GTP [cytoplasm] + KLMA 60181 M8 COP coated [cytoplasm] → H+ [cytoplasm] + phosphate [cytoplasm] + GDP [cytoplasm] + KLMA 60181 M8[Golgi] [Golgi] | several | - | - | -
KLMA 60181 M9 ERAD misfold sec Kar2p complex | 11 H2O[endoplasmic reticulum] + 11 ATP [endoplasmic reticulum] + KLMA_60181_M9 [endoplasmic reticulum] → 11 H+[endoplasmic reticulum] + 11 phosphate [endoplasmic reticulum] + 11 ADP [endoplasmic reticulum] + KLMA_60181_M9_misf [endoplasmic reticulum] | several | - | - | -
KLMA_60181_M9_ER demanosylation_s_ERAD3A_sec_Mns1p_complex | 4 H2O[endoplasmic reticulum] + KLMA_60181_M9_misf_G1 [endoplasmic reticulum] → 4 D-mannose [endoplasmic reticulum] + KLMA_60181_M9_misf_G2 [endoplasmic reticulum] | several | - | - | -
KLMA_60181_M9_ERNG_FL_NG_Htm1p_Pdi1P complex ER demanosylation | 4 H2O[endoplasmic reticulum] + KLMA_60181_M9_misf_G2 [endoplasmic reticulum] → 4 D-mannose [endoplasmic reticulum] + KLMA_60181_M9_misf_G3 [endoplasmic reticulum] | several | - | - | -
KLMA 60181 M9 cycle accumulation sec acc kar2p complex | 110 H2O[endoplasmic reticulum] + 110 ATP [endoplasmic reticulum] + KLMA_60181_M9_misf2 [endoplasmic reticulum] → 110 H+[endoplasmic reticulum] + 110 phosphate [endoplasmic reticulum] + 110 ADP [endoplasmic reticulum] + KLMA_60181_M9_misfolding_acc [endoplasmic reticulum] | several | - | - | -
KLMA_60187_OG_M1_ERNG_FLI_NG_Cwh41p_complex ER Glycan trimming I | 10 H2O[endoplasmic reticulum] + KLMA_60187_OG_M1_G3M9 [endoplasmic reticulum] → 10 D-glucose[endoplasmic reticulum] + KLMA_60187_OG_M1_G2M9 [endoplasmic reticulum] | several | - | - | -
KLMA_60187_OG_M1_ERNG_FLII_NG_Rot2p_complex ER Glycan trimming II | 10 H2O[endoplasmic reticulum] + KLMA_60187_OG_M1_G2M9 [endoplasmic reticulum] → 10 D-glucose[endoplasmic reticulum] + KLMA_60187_OG_M1_G1M9 [endoplasmic reticulum] | several | - | - | -
KLMA_60187_OG_M1_ERNG_FLIII_NG_Rot2p_complex ER Glycan trimming III | 10 H2O[endoplasmic reticulum] + KLMA_60187_OG_M1_G1M9 [endoplasmic reticulum] → 10 D-glucose[endoplasmic reticulum] + KLMA_60187_OG_M1_M9 [endoplasmic reticulum] | several | - | - | -
KLMA_60187_OG_M1_ERNG_FLIV_NG_Mns1p_complex ER demanosylation I | 10 H2O[endoplasmic reticulum] + KLMA_60187_OG_M1_M9 [endoplasmic reticulum] → 10 D-mannose [endoplasmic reticulum] + KLMA_60187_OG_M1_M8 [endoplasmic reticulum] | several | - | - | -
KLMA_60187_OG_M1_M8_COPII_TransM_ERGL1B_sec_Sec12p_Sar1p_Sec23p_Sec24p_Bet1p_Bos1p_complex Pre budding complex forming for soluble proteins | H2O[endoplasmic reticulum] + GTP [endoplasmic reticulum] + KLMA_60187_OG_M1_M8 [endoplasmic reticulum] → H+[endoplasmic reticulum] + GDP [endoplasmic reticulum] + phosphate [endoplasmic reticulum] + KLMA_60187_OG_M1_M8_COP_coated [endoplasmic reticulum] | several | - | - | -
KLMA_60187_OG_M1_M8_COPII_common_ERGLA_Sec12p_Sar1p_Sec23p_Sec24p_Erv29p COPII formation | KLMA_60187_OG_M1_M8_COP_coated [endoplasmic reticulum] → KLMA 60187 OG M1 M8 COP coated [cytoplasm] | several | - | - | -
KLMA_60187_OG_M1_M8_COPII_common_ERGLA_Ypt1p_Uso1p_bug1p_Bet3p_Bet5p_Trs20p_Trs23p_Trs31p_Trs33p COPII fusion | H2O [cytoplasm] + GTP [cytoplasm] + KLMA 60187 OG M1 M8 COP coated [cytoplasm] → H+ [cytoplasm] + phosphate [cytoplasm] + GDP [cytoplasm] + KLMA 60187 OG M1 M8[Golgi] [Golgi] | several | - | - | -
KLMA 60187 OG M1 M9 ERAD misfold sec Kar2p complex | 16 H2O[endoplasmic reticulum] + 16 ATP [endoplasmic reticulum] + KLMA_60187_OG_M1_M9 [endoplasmic reticulum] → 16 H+[endoplasmic reticulum] + 16 phosphate [endoplasmic reticulum] + 16 ADP [endoplasmic reticulum] + KLMA_60187_OG_M1_M9_misf [endoplasmic reticulum] | several | - | - | -
KLMA_60187_OG_M1_M9_ER demanosylation_s_ERAD3A_sec_Mns1p_complex | 10 H2O[endoplasmic reticulum] + KLMA_60187_OG_M1_M9_misf_G1 [endoplasmic reticulum] → 10 D-mannose [endoplasmic reticulum] + KLMA_60187_OG_M1_M9_misf_G2 [endoplasmic reticulum] | several | - | - | -
KLMA_60187_OG_M1_M9_ERNG_FL_NG_Htm1p_Pdi1P complex ER demanosylation | 10 H2O[endoplasmic reticulum] + KLMA_60187_OG_M1_M9_misf_G2 [endoplasmic reticulum] → 10 D-mannose [endoplasmic reticulum] + KLMA_60187_OG_M1_M9_misf_G3 [endoplasmic reticulum] | several | - | - | -
KLMA_30485_GPI_the luminal part of the protein is attached to a GPI anchor via a phosphoethanolaminethe luminal part of the protein is attached to a GPI anchor via a phosphoethanolamine_GPIR_complex | 6-O-2-O-((2-aminoethyl)phosphoryl)-alpha-D-mannosyl-(1-2)-{alpha-D-mannosyl-2-O-((2-aminoethyl)phosphoryl)-(1-2)-alpha-D-mannosyl-(1-6)-2-O-((2-aminoethyl)phosphoryl)-alpha-D-mannosyl-(1-4)-alpha-D-glucosaminyl}-O-acyl-1-phosphatidyl-1D-myo-inositol [endoplasmic reticulum] + KLMA_30485 [endoplasmic reticulum] → H2O[endoplasmic reticulum] + KLMA_30485_GPI_G1 [endoplasmic reticulum] | several | - | - | -
KLMA_30485_GPI_removes the acyl chain from the inositol_Bst1p | KLMA_30485_GPI_G1 [endoplasmic reticulum] → palmitate [endoplasmic reticulum membrane] + KLMA_30485_GPI_G2 [endoplasmic reticulum] | several | - | - | -
KLMA 60187 OG M1 M9 cycle accumulation sec acc kar2p complex | 160 H2O[endoplasmic reticulum] + 160 ATP [endoplasmic reticulum] + KLMA_60187_OG_M1_M9_misf2 [endoplasmic reticulum] → 160 H+[endoplasmic reticulum] + 160 phosphate [endoplasmic reticulum] + 160 ADP [endoplasmic reticulum] + KLMA_60187_OG_M1_M9_misfolding_acc [endoplasmic reticulum] | several | - | - | -
KLMA 60192 ERAD misfold sec Kar2p complex | 22 H2O[endoplasmic reticulum] + 22 ATP [endoplasmic reticulum] + KLMA_60192 [endoplasmic reticulum] → 22 H+[endoplasmic reticulum] + 22 phosphate [endoplasmic reticulum] + 22 ADP [endoplasmic reticulum] + KLMA_60192_misf [endoplasmic reticulum] | several | - | - | -
KLMA 60192 cycle accumulation sec acc kar2p complex | 220 H2O[endoplasmic reticulum] + 220 ATP [endoplasmic reticulum] + KLMA_60192_misf2 [endoplasmic reticulum] → 220 H+[endoplasmic reticulum] + 220 phosphate [endoplasmic reticulum] + 220 ADP [endoplasmic reticulum] + KLMA_60192_misfolding_acc [endoplasmic reticulum] | several | - | - | -
KLMA_60192_COPII_TransM_ERGL1B_sec_Sec12p_Sar1p_Sec23p_Sec24p_Bet1p_Bos1p_complex Pre budding complex forming for soluble proteins | H2O[endoplasmic reticulum] + GTP [endoplasmic reticulum] + KLMA_60192 [endoplasmic reticulum] → H+[endoplasmic reticulum] + GDP [endoplasmic reticulum] + phosphate [endoplasmic reticulum] + KLMA_60192_COP_coated [endoplasmic reticulum] | several | - | - | -
KLMA_60192_COPII_common_ERGLA_Sec12p_Sar1p_Sec23p_Sec24p_Erv29p COPII formation | KLMA_60192_COP_coated [endoplasmic reticulum] → KLMA 60192 COP coated [cytoplasm] | several | - | - | -
KLMA_60192_COPII_common_ERGLA_Ypt1p_Uso1p_bug1p_Bet3p_Bet5p_Trs20p_Trs23p_Trs31p_Trs33p COPII fusion | H2O [cytoplasm] + GTP [cytoplasm] + KLMA 60192 COP coated [cytoplasm] → H+ [cytoplasm] + phosphate [cytoplasm] + GDP [cytoplasm] + KLMA_60192[Golgi] [Golgi] | several | - | - | -
KLMA 60198 ERAD misfold sec Kar2p complex | 2 H2O[endoplasmic reticulum] + 2 ATP [endoplasmic reticulum] + KLMA_60198 [endoplasmic reticulum] → 2 H+[endoplasmic reticulum] + 2 phosphate [endoplasmic reticulum] + 2 ADP [endoplasmic reticulum] + KLMA_60198_misf [endoplasmic reticulum] | several | - | - | -
KLMA 60198 cycle accumulation sec acc kar2p complex | 20 H2O[endoplasmic reticulum] + 20 ATP [endoplasmic reticulum] + KLMA_60198_misf2 [endoplasmic reticulum] → 20 H+[endoplasmic reticulum] + 20 phosphate [endoplasmic reticulum] + 20 ADP [endoplasmic reticulum] + KLMA_60198_misfolding_acc [endoplasmic reticulum] | several | - | - | -
KLMA_60198_COPII_TransM_ERGL1B_sec_Sec12p_Sar1p_Sec23p_Sec24p_Bet1p_Bos1p_complex Pre budding complex forming for soluble proteins | H2O[endoplasmic reticulum] + GTP [endoplasmic reticulum] + KLMA_60198 [endoplasmic reticulum] → H+[endoplasmic reticulum] + GDP [endoplasmic reticulum] + phosphate [endoplasmic reticulum] + KLMA_60198_COP_coated [endoplasmic reticulum] | several | - | - | -
KLMA_60198_COPII_common_ERGLA_Sec12p_Sar1p_Sec23p_Sec24p_Erv29p COPII formation | KLMA_60198_COP_coated [endoplasmic reticulum] → KLMA 60198 COP coated [cytoplasm] | several | - | - | -
KLMA_60198_COPII_common_ERGLA_Ypt1p_Uso1p_bug1p_Bet3p_Bet5p_Trs20p_Trs23p_Trs31p_Trs33p COPII fusion | H2O [cytoplasm] + GTP [cytoplasm] + KLMA 60198 COP coated [cytoplasm] → H+ [cytoplasm] + phosphate [cytoplasm] + GDP [cytoplasm] + KLMA_60198[Golgi] [Golgi] | several | - | - | -
KLMA 60221 ERAD misfold sec Kar2p complex | 14 H2O[endoplasmic reticulum] + 14 ATP [endoplasmic reticulum] + KLMA_60221 [endoplasmic reticulum] → 14 H+[endoplasmic reticulum] + 14 phosphate [endoplasmic reticulum] + 14 ADP [endoplasmic reticulum] + KLMA_60221_misf [endoplasmic reticulum] | several | - | - | -
KLMA 60221 cycle accumulation sec acc kar2p complex | 140 H2O[endoplasmic reticulum] + 140 ATP [endoplasmic reticulum] + KLMA_60221_misf2 [endoplasmic reticulum] → 140 H+[endoplasmic reticulum] + 140 phosphate [endoplasmic reticulum] + 140 ADP [endoplasmic reticulum] + KLMA_60221_misfolding_acc [endoplasmic reticulum] | several | - | - | -
KLMA_60221_COPII_TransM_ERGL1B_sec_Sec12p_Sar1p_Sec23p_Sec24p_Bet1p_Bos1p_complex Pre budding complex forming for soluble proteins | H2O[endoplasmic reticulum] + GTP [endoplasmic reticulum] + KLMA_60221 [endoplasmic reticulum] → H+[endoplasmic reticulum] + GDP [endoplasmic reticulum] + phosphate [endoplasmic reticulum] + KLMA_60221_COP_coated [endoplasmic reticulum] | several | - | - | -
KLMA_60221_COPII_common_ERGLA_Sec12p_Sar1p_Sec23p_Sec24p_Erv29p COPII formation | KLMA_60221_COP_coated [endoplasmic reticulum] → KLMA 60221 COP coated [cytoplasm] | several | - | - | -
KLMA_60221_COPII_common_ERGLA_Ypt1p_Uso1p_bug1p_Bet3p_Bet5p_Trs20p_Trs23p_Trs31p_Trs33p COPII fusion | H2O [cytoplasm] + GTP [cytoplasm] + KLMA 60221 COP coated [cytoplasm] → H+ [cytoplasm] + phosphate [cytoplasm] + GDP [cytoplasm] + KLMA_60221[Golgi] [Golgi] | several | - | - | -
KLMA_60256_ERNG_FLI_NG_Cwh41p_complex ER Glycan trimming I | 4 H2O[endoplasmic reticulum] + KLMA_60256_G3M9 [endoplasmic reticulum] → 4 D-glucose[endoplasmic reticulum] + KLMA_60256_G2M9 [endoplasmic reticulum] | several | - | - | -
KLMA_60256_ERNG_FLII_NG_Rot2p_complex ER Glycan trimming II | 4 H2O[endoplasmic reticulum] + KLMA_60256_G2M9 [endoplasmic reticulum] → 4 D-glucose[endoplasmic reticulum] + KLMA_60256_G1M9 [endoplasmic reticulum] | several | - | - | -
KLMA_60256_ERNG_FLIII_NG_Rot2p_complex ER Glycan trimming III | 4 H2O[endoplasmic reticulum] + KLMA_60256_G1M9 [endoplasmic reticulum] → 4 D-glucose[endoplasmic reticulum] + KLMA_60256_M9 [endoplasmic reticulum] | several | - | - | -
KLMA_60256_ERNG_FLIV_NG_Mns1p_complex ER demanosylation I | 4 H2O[endoplasmic reticulum] + KLMA_60256_M9 [endoplasmic reticulum] → 4 D-mannose [endoplasmic reticulum] + KLMA_60256_M8 [endoplasmic reticulum] | several | - | - | -
KLMA_60256_M8_COPII_TransM_ERGL1B_sec_Sec12p_Sar1p_Sec23p_Sec24p_Bet1p_Bos1p_complex Pre budding complex forming for soluble proteins | H2O[endoplasmic reticulum] + GTP [endoplasmic reticulum] + KLMA_60256_M8 [endoplasmic reticulum] → H+[endoplasmic reticulum] + GDP [endoplasmic reticulum] + phosphate [endoplasmic reticulum] + KLMA_60256_M8_COP_coated [endoplasmic reticulum] | several | - | - | -
KLMA_60256_M8_COPII_common_ERGLA_Sec12p_Sar1p_Sec23p_Sec24p_Erv29p COPII formation | KLMA_60256_M8_COP_coated [endoplasmic reticulum] → KLMA 60256 M8 COP coated [cytoplasm] | several | - | - | -
KLMA_60256_M8_COPII_common_ERGLA_Ypt1p_Uso1p_bug1p_Bet3p_Bet5p_Trs20p_Trs23p_Trs31p_Trs33p COPII fusion | H2O [cytoplasm] + GTP [cytoplasm] + KLMA 60256 M8 COP coated [cytoplasm] → H+ [cytoplasm] + phosphate [cytoplasm] + GDP [cytoplasm] + KLMA 60256 M8[Golgi] [Golgi] | several | - | - | -
KLMA 60256 M9 ERAD misfold sec Kar2p complex | 16 H2O[endoplasmic reticulum] + 16 ATP [endoplasmic reticulum] + KLMA_60256_M9 [endoplasmic reticulum] → 16 H+[endoplasmic reticulum] + 16 phosphate [endoplasmic reticulum] + 16 ADP [endoplasmic reticulum] + KLMA_60256_M9_misf [endoplasmic reticulum] | several | - | - | -
KLMA_60256_M9_ER demanosylation_s_ERAD3A_sec_Mns1p_complex | 4 H2O[endoplasmic reticulum] + KLMA_60256_M9_misf_G1 [endoplasmic reticulum] → 4 D-mannose [endoplasmic reticulum] + KLMA_60256_M9_misf_G2 [endoplasmic reticulum] | several | - | - | -
KLMA_60256_M9_ERNG_FL_NG_Htm1p_Pdi1P complex ER demanosylation | 4 H2O[endoplasmic reticulum] + KLMA_60256_M9_misf_G2 [endoplasmic reticulum] → 4 D-mannose [endoplasmic reticulum] + KLMA_60256_M9_misf_G3 [endoplasmic reticulum] | several | - | - | -